One subsystem of R_gnavus (DriesClose/Validation-PaRMMoSaHN), a genome-scale metabolic model of an organism or community that the file does not name: 5 reactions and 3 genes.

1. L-quinate:NAD+ 3-oxidoreductase, EC 1.1.1.282
   NAD + Quinate <-> H+ + NADH + 5-Dehydroquinate  (cytosol)
   Genes: BPNJPA_00480 or BPNJPA_10670
   KEGG R01872; MetaNetX MNXR103398

2. 3-Dehydroquinate hydro-lyase, EC 4.2.1.10
   5-Dehydroquinate -> H2O + 3-Dehydroshikimate  (cytosol)
   Genes: BPNJPA_00985
   KEGG R03084; MetaNetX MNXR97449

3. Shikimate:NADP+ 3-oxidoreductase, EC 1.1.1.282
   NADP + Shikimate <-> H+ + NADPH + 3-Dehydroshikimate  (cytosol)
   Genes: BPNJPA_00480 or BPNJPA_10670
   KEGG R02413; MetaNetX MNXR104378

4. shikimate:NAD+ 3-oxidoreductase, EC 1.1.1.282
   NAD + Shikimate <-> H+ + NADH + 3-Dehydroshikimate  (cytosol)
   Genes: BPNJPA_00480 or BPNJPA_10670
   KEGG R06847; MetaNetX MNXR110586

5. L-quinate:NADP+ 3-oxidoreductase, EC 1.1.1.282
   NADP + Quinate <-> H+ + NADPH + 5-Dehydroquinate  (cytosol)
   Genes: BPNJPA_00480 or BPNJPA_10670
   KEGG R06846; MetaNetX MNXR110585

Genes: BPNJPA_00480, BPNJPA_10670, BPNJPA_00985

Subsystem: quinate degradation II